adenosine deoxyribonucleotides de novo biosynthesis II in an organism or community that the file does not name
Subsystem of C_acetobutylicum (DriesClose/Validation-PaRMMoSaHN), a genome-scale metabolic model of an organism or community that the file does not name. It holds 21 reactions and 5 genes.

reaction | equation | compartment | EC | gene rule | PMID
ATP:2'-deoxy-5-hydroxymethylcytidine-5'-diphosphate phosphotransferase | ATP + 2'-Deoxy-5-hydroxymethylcytidine-5'-diphosphate <-> ADP + 2'-Deoxy-5-hydroxymethylcytidine-5'-triphosphate | cytosol | 2.7.4.6 | BCPNCO_15880 | -
ATP:UDP phosphotransferase | ATP + UDP <-> ADP + UTP | cytosol | 2.7.4.6 | BCPNCO_15880 | -
Anaerobic Uridine desoxribonucleotide-triphosphate reductase | H+ + UTP + Formate -> H2O + CO2 + dUTP | cytosol | 1.1.98.6 | BCPNCO_02640 or BCPNCO_06350 | -
ATP:dUDP phosphotransferase | ATP + dUDP <-> ADP + dUTP | cytosol | 2.7.4.6 | BCPNCO_15880 | -
ATP:GDP phosphotransferase | ATP + GDP <-> ADP + GTP | cytosol | 2.7.4.6 | BCPNCO_15880 | -
ATP:nucleoside-diphosphate phosphotransferase | ATP + NDP <-> ADP + NTP | cytosol | 2.7.4.6 | BCPNCO_15880 | -
ATP:CDP phosphotransferase | ATP + CDP <-> ADP + CTP | cytosol | 2.7.4.6 | BCPNCO_15880 | -
Anaerobic Cytosine desoxribonucleotide-triphosphate reductase | H+ + Formate + CTP -> H2O + CO2 + dCTP | cytosol | 1.1.98.6 | BCPNCO_02640 or BCPNCO_06350 | -
ATP:dCDP phosphotransferase | ATP + dCDP <-> ADP + dCTP | cytosol | 2.7.4.6 | BCPNCO_15880 | -
ATP:IDP phosphotransferase | ATP + IDP <-> ADP + ITP | cytosol | 2.7.4.6 | BCPNCO_15880 | -
ATP:dTDP phosphotransferase | ATP + dTDP <-> ADP + TTP | cytosol | 2.7.4.6 | BCPNCO_15880 | -
ATP:dIDP phosphotransferase | ATP + dIDP <-> ADP + dITP | cytosol | 2.7.4.6 | BCPNCO_15880 | -
Anaerobic Adenosine desoxribonucleotide-triphosphate reductase | H+ + ATP + Formate -> H2O + CO2 + dATP | cytosol | 1.1.98.6 | BCPNCO_02640 or BCPNCO_06350 | -
ATP:dADP phosphotransferase | ATP + dADP <-> ADP + dATP | cytosol | 2.7.4.6 | BCPNCO_15880 | -
Anaerobic Guanine desoxribonucleotide-triphosphate reductase | H+ + Formate + GTP -> H2O + CO2 + dGTP | cytosol | 1.1.98.6 | BCPNCO_02640 or BCPNCO_06350 | -
ATP:dGDP phosphotransferase | ATP + dGDP <-> ADP + dGTP | cytosol | 2.7.4.6 | BCPNCO_15880 | -
2'-Deoxyadenosine 5'-diphosphate:oxidized-thioredoxin 2'-oxidoreductase | ADP + trdrd -> H2O + dADP + trdox | cytosol | 1.17.4.1 | BCPNCO_16745 and BCPNCO_16750 | -
2'-Deoxyribonucleoside diphosphate:oxidized-thioredoxin 2'-oxidoreductase | H2O + trdox + 2'-Deoxyribonucleoside diphosphate <-> trdrd + Ribonucleoside diphosphate | cytosol | 1.17.4.1 | BCPNCO_16745 and BCPNCO_16750 | -
2'-Deoxyguanosine 5'-diphosphate:oxidized-thioredoxin 2'-oxidoreductase | GDP + trdrd -> H2O + dGDP + trdox | cytosol | 1.17.4.1 | BCPNCO_16745 and BCPNCO_16750 | -
2'-Deoxyuridine 5'-diphosphate:oxidized-thioredoxin 2'-oxidoreductase | UDP + trdrd -> H2O + dUDP + trdox | cytosol | 1.17.4.1 | BCPNCO_16745 and BCPNCO_16750 | -
2'-Deoxycytidine diphosphate:oxidized-thioredoxin 2'-oxidoreductase | CDP + trdrd -> H2O + dCDP + trdox | cytosol | 1.17.4.1 | BCPNCO_16745 and BCPNCO_16750 | -

Genes: BCPNCO_15880, BCPNCO_16745, BCPNCO_16750, BCPNCO_02640, BCPNCO_06350